# Lysine Degradation (SMP0385431)

Organism: Weissella confusa LBAE C39-2
Category: Metabolite Pathway / Metabolic
Propagated by homology from SMP0000795

## Description
Lysine is an essential amino acid used in protein synthesis. Lysine can be transported into the cell by probable cadaverine (also known as lysine antiporter). Once inside the cell, lysine is decarboxylated by lysine decarboxylase to cadaverine. Cadaverine can then exit the cell via the same type of transporter as lysine (probable cadaverine). Alternatively, lysine can be produced during lysine biosynthesis (from aspartic acid) inside the cell and used in the same pathway.